Carbon fixation pathways in prokaryotes - Listeria monocytogenes NE dc2014
KEGG pathway lmok00720
Organism: Listeria monocytogenes NE dc2014 (Prokaryotes > Bacteria > Bacilli > Listeria)
Derived from the reference map by orthology, which does not show that the pathway is active here.
Class: Metabolism > Energy metabolism

Carbon fixation is an important pathway for autotrophs living in various environments. Plants and cyanobacteria fix CO2 as organic compounds using solar energy mainly by the reductive pentose phosphate cycle (also called Calvin cycle, Calvin-Benson cycle, or Calvin-Benson-Bassham cycle). There are, at least, five additional carbon fixation pathways known to exist in autotrophic bacteria and archaea, which differ in reducing compounds, energy source, and oxygen sensitivity of enzymes. (i) The reductive citric acid cycle (Arnon-Buchanan cycle) is found in microaerophiles and anaerobes, such as green sulfur bacteria. In one complete turn of this cycle, four molecules of CO2 are fixed by the enzymes that are sensitive to oxygen, resulting in the production of one molecule of oxaloacetate, which is itself an intermediate of the cycle. (ii) The reductive acetyl-CoA pathway (Wood-Ljungdahl pathway) is found in strictly anaerobic bacteria and archaea (Proteobacteria, Planctomycetes, Spirochaetes, and Euryarchaeota), some of which are methane-forming. A bifunctional enzyme, carbon monoxide dehydrogenase/acetyl-CoA synthase, catalyzes the reactions from CO2 to CO and from CO2 to a methyl group, and then to generate acetyl-CoA. (iii) The 3-hydroxypropionate bicycle is found in some green non-sulphur bacteria of the family Chloroflexaceae. In one complete turn of this bicycle, three molecules of bicarbonate are converted into one molecule of pyruvate. In addition, this bicycle provides the secondary benefit of useful intermediates for biosynthesis: acetyl-CoA, glyoxylate, and succinyl-CoA. (iv) The hydroxypropionate-hydroxybutyrate cycle is found in aerobic Crenarchaeota, Acidianus, Metallosphaera, and Sulfolobales. Some of the intermediates and the carboxylation reactions are the same as in the 3-hydroxypropionate bicycle. One complete turn of this cycle generates two molecules of acetyl-CoA, one of which is reutilized in the the cycle and the other is removed for cell material biosynthesis. (v) The dicarboxylate-hydroxybutyrate cycle was named after its intermediates: succinate (a kind of dicarboxylate) and hydroxybutyrate. This cycle has been found only in Ignicoccus hospitals, a strictly anaerobic hyperthermophilic archaea. Recent genome study suggests that this cycle may exist in Desulfurococcales (to which Ignicoccus belongs) and Thermoproteales (a taxon close to the origin of archaea). The first half of the cycle, from acetyl-CoA to succinate-CoA, corresponds to the reductive citric acid cycle and the latter half of the cycle, from succinate-CoA to two molecules of acetyl-CoA, corresponds to the hydroxypropionate-hydroxybutyrate cycle.

Phosphate acetyltransferase-acetate kinase pathway, acetyl-CoA => acetate (module M00579, complete in this genome):
1) Acetyl-CoA <=> Acetyl phosphate. Acetyl-CoA + Orthophosphate <=> CoA + Acetyl phosphate (R00230, EC 2.3.1.8). Catalysed by phosphate acetyltransferase: eutD (CQ02_10895).
2) Acetyl phosphate <=> Acetate. ATP + Acetate <=> ADP + Acetyl phosphate (R00315, EC 2.7.2.1). Catalysed by acetate kinase: CQ02_06005, CQ02_08105.

Reductive citrate cycle (Arnon-Buchanan cycle) (module M00173, partly present):
1) Acetyl-CoA => Pyruvate. 2 Reduced ferredoxin + Acetyl-CoA + CO2 + 2 H+ <=> 2 Oxidized ferredoxin + Pyruvate + CoA (R01196, EC 1.2.7.1). Catalysed by pyruvate-ferredoxin/flavodoxin oxidoreductase: CQ02_04325. Alternatively: Pyruvate + CoA + Oxidized flavodoxin <=> Acetyl-CoA + CO2 + Reduced flavodoxin (R10866, EC 1.2.8.1). Catalysed by pyruvate-ferredoxin/flavodoxin oxidoreductase: CQ02_04325.
2) Pyruvate => Phosphoenolpyruvate. ATP + Pyruvate + Orthophosphate <=> AMP + Phosphoenolpyruvate + Diphosphate (R00206, EC 2.7.9.1). Catalysed by pyruvate, orthophosphate dikinase: CQ02_09685.
3) Phosphoenolpyruvate => Oxaloacetate. Reaction R00345. No gene is listed for this step.
Alternative to steps 2-3: Pyruvate => Oxaloacetate. ATP + Pyruvate + HCO3- <=> ADP + Orthophosphate + Oxaloacetate (R00344, EC 6.4.1.1). Catalysed by pyruvate carboxylase: CQ02_05570.
4) Oxaloacetate => (S)-Malate. Reaction R00342. No gene is listed for this step.
5) (S)-Malate <=> Fumarate. (S)-Malate <=> Fumarate + H2O (R01082, EC 4.2.1.2). Catalysed by fumarate hydratase, class II: CQ02_11545.
6) Fumarate <=> Succinate. Reaction R02164 or R00402. No gene is listed for this step.
7) Succinate => Succinyl-CoA. Reaction R00405. No gene is listed for this step.
8) Succinyl-CoA => 2-Oxoglutarate. Reaction R01197. No gene is listed for this step.
9) 2-Oxoglutarate => Isocitrate. Isocitrate + NADP+ <=> 2-Oxoglutarate + CO2 + NADPH + H+ (R00267, EC 1.1.1.42). Catalysed by isocitrate dehydrogenase: CQ02_08030.
10) Isocitrate => cis-Aconitate. Isocitrate <=> cis-Aconitate + H2O (R01900, EC 4.2.1.3). Catalysed by aconitate hydratase A / 2-methylisocitrate dehydratase: CQ02_08400.
11) cis-Aconitate => Citrate. Citrate <=> cis-Aconitate + H2O (R01325, EC 4.2.1.3). Catalysed by aconitate hydratase A / 2-methylisocitrate dehydratase: CQ02_08400.
12) Citrate => (3S)-Citryl-CoA. Reaction R01322. No gene is listed for this step.
13) (3S)-Citryl-CoA => Oxaloacetate + Acetyl-CoA. Reaction R00354. No gene is listed for this step.

Further reactions:
Acetyl-CoA => Malonyl-CoA. ATP + Acetyl-CoA + HCO3- <=> ADP + Orthophosphate + Malonyl-CoA (R00742, EC 6.4.1.2). Catalysed by acetyl-CoA carboxylase, biotin carboxylase subunit: CQ02_06975; acetyl-CoA carboxylase carboxyl transferase subunit alpha: CQ02_08060; acetyl-CoA carboxylase carboxyl transferase subunit beta: CQ02_08065; acetyl-CoA carboxylase biotin carboxyl carrier protein: CQ02_06970.
Acetoacetyl-CoA => Acetyl-CoA. 2 Acetyl-CoA <=> CoA + Acetoacetyl-CoA (R00238, EC 2.3.1.9). Catalysed by acetyl-CoA C-acetyltransferase: CQ02_07265.
Formate + Tetrahydrofolate => 10-Formyltetrahydrofolate. Tetrahydrofolate + Formate + ATP <=> ADP + Orthophosphate + 10-Formyltetrahydrofolate (R00943, EC 6.3.4.3). Catalysed by formate--tetrahydrofolate ligase: CQ02_09735.
10-Formyltetrahydrofolate => 5,10-Methenyltetrahydrofolate. 5,10-Methenyltetrahydrofolate + H2O <=> 10-Formyltetrahydrofolate + H+ (R01655, EC 3.5.4.9). Catalysed by methylenetetrahydrofolate dehydrogenase (NADP+) / methenyltetrahydrofolate cyclohydrolase: CQ02_06990.
5,10-Methenyltetrahydrofolate => 5,10-Methylenetetrahydrofolate. 5,10-Methylenetetrahydrofolate + NADP+ <=> 5,10-Methenyltetrahydrofolate + NADPH (R01220, EC 1.5.1.5). Catalysed by methylenetetrahydrofolate dehydrogenase (NADP+) / methenyltetrahydrofolate cyclohydrolase: CQ02_06990.
Acetate => Acetyl-CoA. ATP + Acetate + CoA <=> AMP + Diphosphate + Acetyl-CoA (R00235, EC 6.2.1.1). Catalysed by acetyl-CoA synthetase: CQ02_13885.

Modules complete in this genome:
Phosphate acetyltransferase-acetate kinase pathway, acetyl-CoA => acetate (M00579)
